One subsystem of Shewanella_baltica_S4_bc04__testmultiplegenomes_RAST_fbamodel_SEED_model (TheMEMOLab/SalmonMicrobialGenomeAtlas_SMGA), a genome-scale metabolic model of Shewanella baltica: 4 reactions and 9 genes.
The model file names no subsystems; reactions are grouped by the subsystem or pathway that their identifiers have in BiGG, VMH, KEGG or MetaCyc, so a group may be only a fragment of its pathway.

1. 3 Oxopropanoate NAD plus oxidoreductase decarboxylating CoA acetylating, EC 1.2.1.18, 1.2.1.27
   NAD + CoA + 3-Oxopropanoate ⇌ NADH + CO2 + Acetyl-CoA  (cytosol_0)
   Genes: Shewanella_baltica_S4_bc04__testmultiplegenomes.RAST.CDS.3899 or Shewanella_baltica_S4_bc04__testmultiplegenomes.RAST.CDS.3900 or Shewanella_baltica_S4_bc04__testmultiplegenomes.RAST.CDS.3898

2. L-Alanine:3-oxopropanoate aminotransferase, EC 2.6.1.18
   L-Alanine + 3-Oxopropanoate ⇌ Pyruvate + beta-Alanine  (cytosol_0)
   Genes: Shewanella_baltica_S4_bc04__testmultiplegenomes.RAST.CDS.4359 or Shewanella_baltica_S4_bc04__testmultiplegenomes.RAST.CDS.4358

3. 3 aminopropanal NAD plus oxidoreductase, EC 1.2.1.-, 1.2.1.19, 1.2.1.3
   NADH + 2 H+ + beta-Alanine ⇌ H2O + NAD + 3-Aminopropanal  (cytosol_0)
   Genes: Shewanella_baltica_S4_bc04__testmultiplegenomes.RAST.CDS.4559 or Shewanella_baltica_S4_bc04__testmultiplegenomes.RAST.CDS.4558 or Shewanella_baltica_S4_bc04__testmultiplegenomes.RAST.CDS.5557

4. Pantoate beta alanine ligase AMP forming, EC 6.3.2.1
   ATP + beta-Alanine + Pantoate → PPi + AMP + 2 H+ + PAN  (cytosol_0)
   Genes: Shewanella_baltica_S4_bc04__testmultiplegenomes.RAST.CDS.4802

Genes: Shewanella_baltica_S4_bc04__testmultiplegenomes.RAST.CDS.3899, Shewanella_baltica_S4_bc04__testmultiplegenomes.RAST.CDS.3900, Shewanella_baltica_S4_bc04__testmultiplegenomes.RAST.CDS.3898, Shewanella_baltica_S4_bc04__testmultiplegenomes.RAST.CDS.4359, Shewanella_baltica_S4_bc04__testmultiplegenomes.RAST.CDS.4358, Shewanella_baltica_S4_bc04__testmultiplegenomes.RAST.CDS.4559, Shewanella_baltica_S4_bc04__testmultiplegenomes.RAST.CDS.4558, Shewanella_baltica_S4_bc04__testmultiplegenomes.RAST.CDS.5557, Shewanella_baltica_S4_bc04__testmultiplegenomes.RAST.CDS.4802

Subsystem: beta-Alanine metabolism